# De Novo Triacylglycerol Biosynthesis TG(a-21:0/17:0/i-21:0) (SMP0038065, PW038969)

Organism: Homo sapiens
Category: Metabolic

## Description
A triglyceride (TG, triacylglycerol, TAG, or triacylglyceride) is an ester derived from glycerol and three fatty acids. Triglycerides are the main constituents of body fat in humans and other animals, as well as vegetable fat. They are also present in the blood to enable the bidirectional transference of adipose fat and blood glucose from the liver, and are a major component of human skin oils. (Wikipedia) De novo biosynthesis of triglycerides is also known as the phosphatidic acid pathway, and it is mainly associated with the liver and adipose tissue. All membrane-localized enzymes are coloured dark green in the image. First, dihydroxyacetone phosphate (or glycerone phosphate) from glycolysis is used by the cytosolic enzyme glycerol-3-phosphate dehydrogenase [NAD(+)] to synthesize sn-glycerol 3-phosphate. Second, the mitochondrial outer membrane enzyme glycerol-3-phosphate acyltransferase esterifies an acyl-group to the sn-1 position of sn-glycerol 3-phosphate to form 1-acyl-sn-glycerol 3-phosphate (lysophosphatidic acid or LPA). The next three steps are localized to the endoplasmic reticulum membrane. The enzyme 1-acyl-sn-glycerol-3-phosphate acyltransferase converts LPA into phosphatidic acid (1,2-diacyl-sn-glycerol 3-phosphate) by esterifying an acyl-group to the sn-2 position of the glycerol backbone. Next, magnesium-dependent phosphatidate phosphatase catalyzes the conversion of phosphatidic acid into diacylglycerol. Last, the enzyme diacylglycerol O-acyltransferase synthesizes triacylglycerol from diacylglycerol and a fatty acyl-CoA.

## Proteins
Glycerol-3-phosphate acyltransferase 1, mitochondrial (GPAM, Q9HCL2); Glycerol-3-phosphate dehydrogenase [NAD(+)], cytoplasmic (GPD1, P21695); 1-acyl-sn-glycerol-3-phosphate acyltransferase alpha (AGPAT1, Q99943); Diacylglycerol O-acyltransferase 1 (DGAT1, O75907); Phosphatidate phosphatase LPIN1 (LPIN1, Q14693)

## Metabolites
Anteisoheneicosanoyl-CoA; Coenzyme A; DG(a-21:0/17:0/0:0); Dihydroxyacetone phosphate; Glycerol 3-phosphate; Heptadecanoyl-CoA; Hydrogen Ion; Isoheneicosanoyl-CoA; LPA(a-21:0/0:0); NAD; NADH; PA(a-21:0/17:0); Phosphate; TG(a-21:0/17:0/i-21:0); Water

## Reactions
1. NADH + Dihydroxyacetone phosphate + Hydrogen Ion => NAD + Glycerol 3-phosphate; catalyst: Glycerol-3-phosphate dehydrogenase [NAD(+)], cytoplasmic (GPD1)
2. Anteisoheneicosanoyl-CoA + Glycerol 3-phosphate => Coenzyme A + LPA(a-21:0/0:0); catalyst: Glycerol-3-phosphate acyltransferase 1, mitochondrial (GPAM)
3. Heptadecanoyl-CoA + LPA(a-21:0/0:0) => Coenzyme A + PA(a-21:0/17:0); catalyst: 1-acyl-sn-glycerol-3-phosphate acyltransferase alpha (AGPAT1)
4. Water + PA(a-21:0/17:0) => DG(a-21:0/17:0/0:0) + Phosphate; catalyst: Phosphatidate phosphatase LPIN1 (LPIN1)
5. Isoheneicosanoyl-CoA + DG(a-21:0/17:0/0:0) => Coenzyme A + TG(a-21:0/17:0/i-21:0); catalyst: Diacylglycerol O-acyltransferase 1 (DGAT1)

## Linked pathways
Glycolysis via Dihydroxyacetone phosphate

## References
PMID 18238778, PMID 21873652, PMID 16214399, PMID 8944226, PMID 24549054, PMID 7772607, PMID 14702039, PMID 17974005